SRR9220546.asm1 (Gibbons-Lab/2021_microbiome_course_data): Central Metabolism
Organism: an organism or community that the file does not name
5 reactions and 3 genes.
The model file names no subsystems; reactions are grouped by the subsystem or pathway that their identifiers have in BiGG, VMH, KEGG or MetaCyc, so a group may be only a fragment of its pathway.

1. 1,3-propanediol dehydrogenase (13PPDH), EC 1.1.1.202
   3-Hydroxypropanal + H+ + Nicotinamide adenine dinucleotide - reduced <=> 1,3-Propanediol + Nicotinamide adenine dinucleotide  (cytosol)
   Genes: k141_119_11

2. Fumarate reductase / succinate dehydrogenase (irreversible) (periplasmic, membrane potential dissipating) (FRD2rpp)
   2 H+ [periplasm] + Menaquinone 8 [cytosol] + Succinate [cytosol] => Fumarate [cytosol] + 2 H+ [cytosol] + Menaquinol 8 [cytosol]
   Genes: k141_88_39

3. Glycerol-3-phosphate dehydrogenase (FAD) (G3PD), EC 1.1.5.3, 1.1.99.5
   Flavin adenine dinucleotide oxidized + Glycerol 3-phosphate <=> Dihydroxyacetone phosphate + Flavin adenine dinucleotide reduced  (cytosol)
   Genes: k141_156_5

4. Isobutyryl-CoA mutase (IBTMr), EC 5.4.99.13
   Butanoyl-CoA <=> Isobutyryl-CoA  (cytosol)

5. Inositol 2-dehydrogenase (INS2D), EC 1.1.1.18
   Myo-Inositol + Nicotinamide adenine dinucleotide => 2-Inosose + H+ + Nicotinamide adenine dinucleotide - reduced  (cytosol)